One subsystem of Lactobacillus reuteri strain 111l (Tjmoutinho/Lactobacillus), a genome-scale metabolic model of Limosilactobacillus reuteri: 4 reactions and 3 genes.
The model file names no subsystems; reactions are grouped by the subsystem or pathway that their identifiers have in BiGG, VMH, KEGG or MetaCyc, so a group may be only a fragment of its pathway.

1. (S)-3-Hydroxybutanoyl-CoA:NADP+ oxidoreductase, EC 1.1.1.157
   NADP + (S)-3-Hydroxybutyryl-CoA <=> NADPH + H+ + Acetoacetyl-CoA  (cytosol)
   Genes: 1598_._331_._peg_._2080 or 1598_._331_._peg_._2080

2. rxn11610, EC 3.7.1.-
   H2O + 4-Carboxy-2-hydroxymuconate semialdehyde <=> Formate + H+ + 4-Methylene-2-oxoglutarate  (cytosol)
   Genes: 1598_._331_._peg_._340

3. 4-Carboxymuconolactone carboxy-lyase, EC 4.1.1.44
   H+ + 4-Carboxymuconolactone => CO2 + 3-oxoadipate-enol-lactone  (cytosol)
   Genes: 1598_._331_._peg_._260

4. rxn03873, EC 3.7.1.-, 3.7.1.21
   2 H2O + 6-Ketoxycyclohex-1-ene-1-carboxyl-CoA <=> H+ + 3-Hydroxypimelyl-CoA  (cytosol)
   Genes: 1598_._331_._peg_._340

Subsystem: Benzoate degradation